One subsystem of Path2Models BMID000000140882, a genome-scale metabolic model of Streptococcus pyogenes serotype M1 (strain ATCC BAA-947 / MGAS5005): 8 reactions and 16 genes.
The model assigns no subsystems; reactions are grouped by the KEGG pathway of their KEGG reaction, so a group may be only a fragment of its pathway. Arrows are two-way because the pipeline did not curate directions.

1. 2-Phospho-D-glycerate 2,3-phosphomutase, EC 5.4.2.1, 5.4.2.4
   3-phospho-D-glycerate ⇌ 2-phospho-D-glycerate  (intracellular)
   Genes: M5005_Spy_0497 or M5005_Spy_1164 or M5005_Spy_1503 or MetaCyc_GHFC_552_MONOMER or MetaCyc_GHFC_1223_MONOMER or MetaCyc_GHFC_1575_MONOMER

2. ATP:(R)-glycerate 3-phosphotransferase, EC 2.7.1.31
   H(+) + 3-phospho-D-glycerate + ADP ⇌ D-glycerate + ATP  (intracellular)
   Genes: M5005_Spy_1620 or MetaCyc_GHFC_1699_MONOMER

3. dihydrolipoylprotein:NAD+ oxidoreductase, EC 1.8.1.4
   H(+) + NADH(2-) + lipoylprotein ⇌ dihydrolipoylprotein + NAD(+)  (intracellular)
   Genes: M5005_Spy_0755

4. S-aminomethyldihydrolipoylprotein:(6S)-tetrahydrofolate aminomethyltransferase (ammonia-forming), EC 2.1.2.10
   NH4(+) + dihydrolipoylprotein + (6R)-5,10-methylenetetrahydrofolate ⇌ (6S)-5,6,7,8-tetrahydrofolate + S(8)-aminomethyldihydrolipoylprotein  (intracellular)
   Genes: M5005_Spy_0867

5. 5,10-Methylenetetrahydrofolate:glycine hydroxymethyltransferase, EC 2.1.2.1
   (6R)-5,10-methylenetetrahydrofolate + H2O + glycine ⇌ L-serine + (6S)-5,6,7,8-tetrahydrofolate  (intracellular)
   Genes: M5005_Spy_0867 or MetaCyc_GHFC_926_MONOMER

6. L-serine ammonia-lyase, EC 4.2.1.13, 4.3.1.15, 4.3.1.17, 4.3.1.19
   NH4(+) + pyruvate ⇌ L-serine  (intracellular)
   Genes: M5005_Spy_1841 or M5005_Spy_1842 or MetaCyc_GHFC_1922_MONOMER or MetaCyc_GHFC_1923_MONOMER

7. L-Serine:glyoxylate aminotransferase, EC 2.6.1.45
   L-serine + glyoxylate ⇌ glycine + 3-hydroxypyruvate  (intracellular)
   Genes: M5005_Spy_0867

8. glycine:oxygen oxidoreductase (deaminating), EC 1.4.3.19, 1.4.3.3
   H2O + glycine + dioxygen ⇌ NH4(+) + hydrogen peroxide + glyoxylate  (intracellular)
   Genes: MetaCyc_GHFC_792_MONOMER

Subsystem: Glycine, serine and threonine metabolism